One subsystem of Path2Models BMID000000141587, a genome-scale metabolic model of Corynebacterium diphtheriae (strain BH8): 4 reactions and 7 genes.
The model assigns no subsystems; reactions are grouped by the KEGG pathway of their KEGG reaction, so a group may be only a fragment of its pathway. Arrows are two-way because the pipeline did not curate directions.

- CoA + acetyl phosphate(2-) ⇌ acetyl-CoA(4-) + phosphate in the intracellular. acetyl-CoA:phosphate acetyltransferase (EC 2.3.1.8), encoded by CDBH8_2017 or MetaCyc_GHAI_2072_MONOMER.
- acetyl phosphate(2-) + ADP ⇌ acetate + ATP in the intracellular. ATP:acetate phosphotransferase (EC 2.7.2.1, 2.7.2.15), encoded by CDBH8_2016 or MetaCyc_GHAI_2071_MONOMER.
- H2O + NAD(+) + L-glutamate ⇌ H(+) + NADH(2-) + NH4(+) + 2-oxoglutarate in the intracellular. L-glutamate:NAD+ oxidoreductase (deaminating) (EC 1.4.1.2, 1.4.1.3, 1.4.1.4), encoded by CDBH8_1534 or MetaCyc_GHAI_1571_MONOMER.
- H2O + L-alanine zwitterion + NAD(+) ⇌ H(+) + NADH(2-) + NH4(+) + pyruvate in the intracellular. L-Alanine:NAD+ oxidoreductase (deaminating) (EC 1.4.1.1), encoded by CDBH8_2117.

Genes: CDBH8_2017, MetaCyc_GHAI_2072_MONOMER, CDBH8_2016, MetaCyc_GHAI_2071_MONOMER, CDBH8_1534, MetaCyc_GHAI_1571_MONOMER, CDBH8_2117

Subsystem: Taurine and hypotaurine metabolism